One subsystem of AGORA2 Enterococcus faecalis B1249, a genome-scale metabolic model of Enterococcus faecalis B1249, version 2.01: 4 reactions and 5 genes.

- Dimethylallyl diphosphate + Isopentenyl diphosphate → Geranyl diphosphate + Diphosphate in the cytosol. Dimethylallyltranstransferase (EC 2.5.1.1), encoded by unknown genes and SO3_RS11030. Rhea 22411; KEGG R01658; MetaNetX MNXR97512.
- Geranyl diphosphate + Isopentenyl diphosphate → Farnesyl diphosphate + Diphosphate in the cytosol. Geranyltranstransferase (EC 2.5.1.10), encoded by unknown genes and SO3_RS11030 and unknown gene. Rhea 19364; KEGG R02003; MetaNetX MNXR99634.
- Farnesyl diphosphate + Isopentenyl diphosphate → 2-trans,6-trans,10-trans-geranylgeranyl diphosphate(3-) + Diphosphate in the cytosol. Farnesyltranstransferase (EC 2.5.1.29), encoded by (SO3_RS05420 or SO3_RS16260) or SO3_RS05415. MetaNetX MNXR55435.
- Farnesyl diphosphate + Isopentenyl diphosphate → Diphosphate + trans,trans,cis-Geranylgeranyl diphosphate in the cytosol. Farnesyltranstransferase (Trans, Trans, Cis-Geranylgeranyl Diphosphate-Generating) (EC 2.5.1.-), encoded by SO3_RS18115. MetaNetX MNXR99666.

Subsystem: Cholesterol metabolism